# Cardiolipin Biosynthesis CL(16:0/a-17:0/18:0/a-25:0) (SMP0282660)

Organism: Mus musculus
Category: Metabolite Pathway / Metabolic

## Summary
Cardiolipin (CL) is an important component of the inner mitochondrial membrane where it constitutes about 20% of the total lipid composition. It is essential for the optimal function of numerous enzymes that are involved in mitochondrial energy metabolism (Wikipedia). Cardiolipin biosynthesis occurs mainly in the mitochondria, but there also exists an alternative synthesis route for CDP-diacylglycerol that takes place in the endoplasmic reticulum. This second route may supplement this pathway. All membrane-localized enzymes are coloured dark green in the image. First, dihydroxyacetone phosphate (or glycerone phosphate) from glycolysis is used by the cytosolic enzyme glycerol-3-phosphate dehydrogenase [NAD(+)] to synthesize sn-glycerol 3-phosphate. Second, the mitochondrial outer membrane enzyme glycerol-3-phosphate acyltransferase esterifies an acyl-group to the sn-1 position of sn-glycerol 3-phosphate to form 1-acyl-sn-glycerol 3-phosphate (lysophosphatidic acid or LPA). Third, the enzyme 1-acyl-sn-glycerol-3-phosphate acyltransferase converts LPA into phosphatidic acid (PA or 1,2-diacyl-sn-glycerol 3-phosphate) by esterifying an acyl-group to the sn-2 position of the glycerol backbone. PA is then transferred to the inner mitochondrial membrane to continue cardiolipin synthesis. Fourth, magnesium-dependent phosphatidate cytidylyltransferase catalyzes the conversion of PA into CDP-diacylglycerol. Fifth, CDP-diacylglycerol--glycerol-3-phosphate 3-phosphatidyltransferase synthesizes phosphatidylglycerophosphate (PGP). Sixth, phosphatidylglycerophosphatase and protein-tyrosine phosphatase dephosphorylates PGP to form phosphatidylglycerol (PG). Last, cardiolipin synthase catalyzes the synthesis of cardiolipin by transferring a phosphatidyl group from a second CDP-diacylglycerol to PG. It requires a divalent metal cation cofactor.

## References
PMID 3027100, PMID 3755721, PMID 3015943, PMID 1721057, PMID 16682971, PMID 16141072